A KEGG organism pathway
Organism: Agrilactobacillus fermenti (Prokaryotes > Bacteria > Bacilli > Agrilactobacillus)
The steps and any description are KEGG's general ones. This genome's genes are matched to them by orthology.
Only part of this genome's gene assignments is listed here. (part 3 of 3)

## Further reactions
* Glyoxylate <=> Glycolate. Glycolate + NAD+ <=> Glyoxylate + NADH + H+ (R00717, EC 1.1.1.29). Catalysed by glycerate dehydrogenase: ACNAN0_00930.
* 2-Oxoglutarate <=> Succinyl-CoA. 2-Oxoglutarate + CoA + NAD+ <=> Succinyl-CoA + CO2 + NADH + H+ (R08549, EC 1.2.1.105). Catalysed by dihydrolipoyl dehydrogenase: lpdA.
* D-Glutamate <=> D-Glutamine. D-Glutamine + H2O <=> D-Glutamate + Ammonia (R01579, EC 3.5.1.2). Catalysed by phosphoribosylformylglycinamidine synthase subunit PurQ / glutaminase: purQ.
* (S)-Malate <=> (S)-Lactate. (S)-Malate <=> (S)-Lactate + CO2 (R11074, EC 4.1.1.101). Catalysed by malolactic enzyme: ACNAN0_01115.
* Mandelonitrile <=> Prunasin. Prunasin + H2O <=> Mandelonitrile + D-Glucose (R02558, EC 3.2.1.21). Catalysed by beta-glucosidase: ACNAN0_00895.
* Prunasin <=> Amygdalin. Prunasin + D-Glucose <=> Amygdalin + H2O (R02985, EC 3.2.1.21). Catalysed by beta-glucosidase: ACNAN0_00895.
* Quercetin <=> Isoquercitrin. Isoquercitrin + H2O <=> Quercetin + beta-D-Glucose (R13065, EC 3.2.1.21). Catalysed by beta-glucosidase: ACNAN0_00895.
* Glycerone phosphate <=> Methylglyoxal. Glycerone phosphate <=> Methylglyoxal + Orthophosphate (R01016, EC 4.2.3.3). Catalysed by methylglyoxal synthase: mgsA (ACNAN0_08945).
* GTP <=> Guanosine 3'-diphosphate 5'-triphosphate. ATP + GTP <=> AMP + Guanosine 3'-diphosphate 5'-triphosphate (R00429, EC 2.7.6.5). Catalysed by GTP diphosphokinase / guanosine-3',5'-bis(diphosphate) 3'-diphosphatase: ACNAN0_06510; GTP pyrophosphokinase: ACNAN0_03380.
* Guanosine 3'-diphosphate 5'-triphosphate <=> Guanosine 3',5'-bis(diphosphate). Guanosine 3'-diphosphate 5'-triphosphate + H2O <=> Guanosine 3',5'-bis(diphosphate) + Orthophosphate (R03409, EC 3.6.1.11, 3.6.1.40). Catalysed by exopolyphosphatase / guanosine-5'-triphosphate,3'-diphosphate pyrophosphatase: ACNAN0_10060.
* Guanosine 3',5'-bis(diphosphate) <=> GDP. Guanosine 3',5'-bis(diphosphate) + H2O <=> GDP + Diphosphate (R00336, EC 3.1.7.2). Catalysed by GTP diphosphokinase / guanosine-3',5'-bis(diphosphate) 3'-diphosphatase: ACNAN0_06510.
* GDP <=> GTP. GTP + Pyruvate <=> GDP + Phosphoenolpyruvate (R00430, EC 2.7.1.40). Catalysed by pyruvate kinase: pyk.
* Guanine <=> GMP. GMP + Diphosphate <=> Guanine + 5-Phospho-alpha-D-ribose 1-diphosphate (R01229, EC 2.4.2.8). Catalysed by hypoxanthine phosphoribosyltransferase: hpt (ACNAN0_09770).
* Xanthine <=> Xanthosine 5'-phosphate. Xanthosine 5'-phosphate + Diphosphate <=> Xanthine + 5-Phospho-alpha-D-ribose 1-diphosphate (R02142, EC 2.4.2.8). Catalysed by hypoxanthine phosphoribosyltransferase: hpt.
* Xanthosine <=> Xanthine. Xanthosine + Orthophosphate <=> Xanthine + alpha-D-Ribose 1-phosphate (R02297, EC 2.4.2.1). Catalysed by purine-nucleoside phosphorylase: deoD.
* Deoxyguanosine <=> Guanine. Deoxyguanosine + Orthophosphate <=> Guanine + 2-Deoxy-D-ribose 1-phosphate (R01969, EC 2.4.2.1). Catalysed by purine-nucleoside phosphorylase: deoD.
* GTP <=> dGTP. GTP + Formate <=> dGTP + CO2 + H2O (R11633, EC 1.1.98.6). Catalysed by ribonucleoside-triphosphate reductase (formate): nrdD (ACNAN0_03310).
* Tetrahydrofolate <=> 10-Formyltetrahydrofolate. L-Methionyl-tRNA + 10-Formyltetrahydrofolate <=> Tetrahydrofolate + N-Formylmethionyl-tRNA (R03940, EC 2.1.2.9). Catalysed by methionyl-tRNA formyltransferase: fmt (ACNAN0_06100).
* Tetrahydrofolate <=> 5,10-Methenyltetrahydrofolate. 5'-Phosphoribosylglycinamide + 5,10-Methenyltetrahydrofolate + H2O <=> 5'-Phosphoribosyl-N-formylglycinamide + Tetrahydrofolate (R04326, EC 2.1.2.2). Catalysed by phosphoribosylglycinamide formyltransferase 1: purN.
* Adenosine <=> Adenine. Adenosine + Orthophosphate <=> Adenine + alpha-D-Ribose 1-phosphate (R01561, EC 2.4.2.1). Catalysed by purine-nucleoside phosphorylase: deoD.
* dATP <=> dADP. dATP + Pyruvate <=> dADP + Phosphoenolpyruvate (R01138, EC 2.7.1.40). Catalysed by pyruvate kinase: pyk.
* Deoxyadenosine <=> Deoxyinosine. Deoxyadenosine + H2O <=> Deoxyinosine + Ammonia (R02556, EC 3.5.4.4). Catalysed by adenosine deaminase: add.
* Deoxyadenosine <=> Adenine. Deoxyadenosine + Orthophosphate <=> Adenine + 2-Deoxy-D-ribose 1-phosphate (R02557, EC 2.4.2.1). Catalysed by purine-nucleoside phosphorylase: deoD.
* ATP <=> dATP. ATP + Formate <=> dATP + CO2 + H2O (R11634, EC 1.1.98.6). Catalysed by ribonucleoside-triphosphate reductase (formate): nrdD.
* Hypoxanthine <=> Deoxyinosine. Deoxyinosine + Orthophosphate <=> Hypoxanthine + 2-Deoxy-D-ribose 1-phosphate (R02748, EC 2.4.2.1). Catalysed by purine-nucleoside phosphorylase: deoD.
* IMP <=> Hypoxanthine. IMP + Diphosphate <=> Hypoxanthine + 5-Phospho-alpha-D-ribose 1-diphosphate (R01132, EC 2.4.2.8). Catalysed by hypoxanthine phosphoribosyltransferase: hpt.
* Dimethylallyl diphosphate <=> tRNA containing 6-isopentenyladenosine. Dimethylallyl diphosphate + tRNA adenine <=> Diphosphate + tRNA containing 6-isopentenyladenosine (R01122, EC 2.5.1.75). Catalysed by tRNA dimethylallyltransferase: miaA (ACNAN0_05940).
* 2-Oxobutanoate <=> Propanoyl-CoA. 2-Oxobutanoate + CoA <=> Propanoyl-CoA + Formate (R06987, EC 2.3.1.54). Catalysed by formate C-acetyltransferase: pflB.
* D-Fructose <=> D-Fructose 6-phosphate. ATP + D-Fructose <=> ADP + D-Fructose 6-phosphate (R00760, EC 2.7.1.4). Catalysed by fructokinase: scrK (ACNAN0_05220).
* D-Fructose 1-phosphate <=> Glycerone phosphate. D-Fructose 1-phosphate <=> Glycerone phosphate + D-Glyceraldehyde (R02568, EC 4.1.2.13). Catalysed by fructose-bisphosphate aldolase, class II: fba.
* D-Fructose 1-phosphate <=> D-Fructose 1,6-bisphosphate. ATP + D-Fructose 1-phosphate <=> ADP + D-Fructose 1,6-bisphosphate (R13203, EC 2.7.1.56). Catalysed by 1-phosphofructokinase: pfkB (ACNAN0_07285).
* D-Mannose <=> D-Mannose 6-phosphate. Protein N(pi)-phospho-L-histidine + D-Mannose <=> Protein histidine + D-Mannose 6-phosphate (R02630, EC 2.7.1.191). Catalysed by mannose PTS system EIIAB component: ACNAN0_09965; mannose PTS system EIIC component: ACNAN0_09960; mannose PTS system EIID component: ACNAN0_09955.
* D-Fructose <=> D-Fructose 1-phosphate. Protein N(pi)-phospho-L-histidine + D-Fructose <=> Protein histidine + D-Fructose 1-phosphate (R03232, EC 2.7.1.202). Catalysed by fructose PTS system EIIBC or EIIC component: ACNAN0_07290.
* alpha-D-Glucose <=> beta-D-Glucose (R01602, EC 5.1.3.3). Catalysed by aldose 1-epimerase: ACNAN0_11005.
* beta-D-Glucose <=> beta-D-Glucose 6-phosphate. ATP + beta-D-Glucose <=> ADP + beta-D-Glucose 6-phosphate (R01600, EC 2.7.1.2). Catalysed by glucokinase: ACNAN0_05925.
* alpha-D-Glucose <=> Dextrin. Dextrin + H2O <=> D-Glucose + Dextrin (R01791, EC 3.2.1.10). Catalysed by oligo-1,6-glucosidase: ACNAN0_01905, ACNAN0_01925.
* Cytidine <=> Uridine. Cytidine + H2O <=> Uridine + Ammonia (R01878, EC 3.5.4.5). Catalysed by cytidine deaminase: cdd (ACNAN0_06590).
* Cytidine <=> Cytosine. Cytidine + Orthophosphate <=> Cytosine + alpha-D-Ribose 1-phosphate (R02296, EC 2.4.2.2). Catalysed by pyrimidine-nucleoside phosphorylase: ACNAN0_00555.
* CDP <=> CMP. ATP + CMP <=> ADP + CDP (R00512, EC 2.7.4.25). Catalysed by CMP/dCMP kinase: cmk (ACNAN0_07145).
* dUDP <=> dUMP. ATP + dUMP <=> ADP + dUDP (R02098, EC 2.7.4.9). Catalysed by dTMP kinase: tmk.
* dUTP <=> UTP. UTP + Formate <=> dUTP + CO2 + H2O (R11635, EC 1.1.98.6). Catalysed by ribonucleoside-triphosphate reductase (formate): nrdD.
* CTP <=> dCTP. CTP + Formate <=> dCTP + CO2 + H2O (R11636, EC 1.1.98.6). Catalysed by ribonucleoside-triphosphate reductase (formate): nrdD.
* D-Serine <=> Pyruvate. D-Serine <=> Pyruvate + Ammonia (R00221, EC 4.3.1.18). Catalysed by D-serine dehydratase: ACNAN0_05495.
* L-Serine <=> Dehydroalanine. L-Serine <=> Dehydroalanine + H2O (R00590, EC 4.3.1.17). Catalysed by L-serine dehydratase: sdaAB, sdaAA.
* L-Serine <=> 5,10-Methylenetetrahydromethanopterin. L-Serine + 5,6,7,8-Tetrahydromethanopterin <=> 5,10-Methylenetetrahydromethanopterin + Glycine + H2O (R09099, EC 2.1.2.1). Catalysed by glycine hydroxymethyltransferase: glyA.
* alpha-D-Ribose 1-phosphate <=> D-Ribose 5-phosphate (R01057, EC 5.4.2.2). Catalysed by phosphoglucomutase: ACNAN0_03650.
* UMP <=> Uracil. UMP + Diphosphate <=> Uracil + 5-Phospho-alpha-D-ribose 1-diphosphate (R00966, EC 2.4.2.9). Catalysed by uracil phosphoribosyltransferase: upp (ACNAN0_08030); pyrimidine operon attenuation protein / uracil phosphoribosyltransferase: pyrR (ACNAN0_06875).
* Thiamin diphosphate <=> Thiamin monophosphate. Thiamin diphosphate + H2O <=> Thiamin monophosphate + Orthophosphate (R00615, EC 3.6.1.-). Catalysed by ribosome biogenesis GTPase / thiamine phosphate phosphatase: rsgA.
* Inositol 1-phosphate <=> myo-Inositol. Inositol 1-phosphate + H2O <=> myo-Inositol + Orthophosphate (R01185, EC 3.1.3.25). Catalysed by myo-inositol-1(or 4)-monophosphatase: ACNAN0_07480.
* Links Ubiquinol and Ubiquinone. 2 Ubiquinol + Oxygen + 4 H+ <=> 2 Ubiquinone + 2 H2O + 4 H+ (R11325, EC 7.1.1.7). Catalysed by cytochrome bd ubiquinol oxidase subunit II: cydB (ACNAN0_00950), cydB (ACNAN0_03055).
* meso-2,6-Diaminoheptanedioate <=> UDP-N-acetylmuramoyl-L-alanyl-gamma-D-glutamyl-meso-2,6-diaminopimelate. ATP + UDP-N-acetylmuramoyl-L-alanyl-D-glutamate + meso-2,6-Diaminoheptanedioate <=> ADP + Orthophosphate + UDP-N-acetylmuramoyl-L-alanyl-gamma-D-glutamyl-meso-2,6-diaminopimelate (R02788, EC 6.3.2.13). Catalysed by UDP-N-acetylmuramoyl-L-alanyl-D-glutamate--2,6-diaminopimelate ligase: ACNAN0_03245.
* UDP-N-acetylmuramoyl-L-alanyl-gamma-D-glutamyl-meso-2,6-diaminopimelate <=> UDP-N-acetylmuramoyl-L-alanyl-D-glutamyl-6-carboxy-L-lysyl-D-alanyl-D-alanine. ATP + UDP-N-acetylmuramoyl-L-alanyl-gamma-D-glutamyl-meso-2,6-diaminopimelate + D-Alanyl-D-alanine <=> ADP + Orthophosphate + UDP-N-acetylmuramoyl-L-alanyl-D-glutamyl-6-carboxy-L-lysyl-D-alanyl-D-alanine (R04617, EC 6.3.2.10). Catalysed by UDP-N-acetylmuramoyl-tripeptide--D-alanyl-D-alanine ligase: ACNAN0_09875.
* UDP-N-acetylmuramoyl-L-alanyl-D-glutamyl-6-carboxy-L-lysyl-D-alanyl-D-alanine <=> Undecaprenyl-diphospho-N-acetylmuramoyl-L-alanyl-D-glutamyl-meso-2,6-diaminopimeloyl-D-alanyl-D-alanine. UDP-N-acetylmuramoyl-L-alanyl-D-glutamyl-6-carboxy-L-lysyl-D-alanyl-D-alanine + di-trans,poly-cis-Undecaprenyl phosphate <=> UMP + Undecaprenyl-diphospho-N-acetylmuramoyl-L-alanyl-D-glutamyl-meso-2,6-diaminopimeloyl-D-alanyl-D-alanine (R05630, EC 2.7.8.13). Catalysed by phospho-N-acetylmuramoyl-pentapeptide-transferase: mraY (ACNAN0_07685).
* Undecaprenyl-diphospho-N-acetylmuramoyl-L-alanyl-D-glutamyl-meso-2,6-diaminopimeloyl-D-alanyl-D-alanine <=> Undecaprenyl-diphospho-N-acetylmuramoyl-(N-acetylglucosamine)-L-alanyl-D-glutamyl-meso-2,6-diaminopimeloyl-D-alanyl-D-alanine. Undecaprenyl-diphospho-N-acetylmuramoyl-L-alanyl-D-glutamyl-meso-2,6-diaminopimeloyl-D-alanyl-D-alanine + UDP-N-acetyl-alpha-D-glucosamine <=> Undecaprenyl-diphospho-N-acetylmuramoyl-(N-acetylglucosamine)-L-alanyl-D-glutamyl-meso-2,6-diaminopimeloyl-D-alanyl-D-alanine + UDP (R05032, EC 2.4.1.227). Catalysed by UDP-N-acetylglucosamine--N-acetylmuramyl-(pentapeptide) pyrophosphoryl-undecaprenol N-acetylglucosamine transferase: murG (ACNAN0_07675).
* Sucrose <=> D-Glucose + D-Fructose. Sucrose + H2O <=> D-Fructose + D-Glucose (R00801, EC 3.2.1.10, 3.2.1.20, 3.2.1.26). Catalysed by oligo-1,6-glucosidase: ACNAN0_01905, ACNAN0_01925; alpha-glucosidase: ACNAN0_09410; beta-fructofuranosidase: ACNAN0_10885.
* alpha,alpha'-Trehalose 6-phosphate <=> D-Glucose. H2O + alpha,alpha'-Trehalose 6-phosphate <=> D-Glucose + D-Glucose 6-phosphate (R00837, EC 3.2.1.93). Catalysed by trehalose-6-phosphate hydrolase: treC (ACNAN0_05355).
* Cellobiose <=> D-Glucose. Cellobiose + H2O <=> 2 D-Glucose (R00306, EC 3.2.1.21). Catalysed by beta-glucosidase: ACNAN0_00895.
* Cellodextrin <=> Cellobiose. Cellodextrin + (n-2) H2O <=> (n-2) D-Glucose + Cellobiose (R02887, EC 3.2.1.21). Catalysed by beta-glucosidase: ACNAN0_00895.
* beta-D-Glucoside <=> D-Glucose. beta-D-Glucoside + H2O <=> D-Glucose + ROH (R03527, EC 3.2.1.21). Catalysed by beta-glucosidase: ACNAN0_00895.
* L-Xylulose <=> L-Xylulose 1-phosphate. ATP + L-Xylulose <=> ADP + L-Xylulose 1-phosphate (R01902, EC 2.7.1.5). Catalysed by rhamnulokinase: ACNAN0_00475, rhaB (ACNAN0_04725).
* L-Arabinose <=> L-Ribulose (R01761, EC 5.3.1.4). Catalysed by L-arabinose isomerase: araA (ACNAN0_10985).
* Nicotinate D-ribonucleoside <=> Nicotinate. Nicotinate D-ribonucleoside + Orthophosphate <=> Nicotinate + alpha-D-Ribose 1-phosphate + H+ (R02295, EC 2.4.2.1). Catalysed by purine-nucleoside phosphorylase: deoD.
* dGDP <=> dGTP. dGTP + Pyruvate <=> dGDP + Phosphoenolpyruvate (R01858, EC 2.7.1.40). Catalysed by pyruvate kinase: pyk.
* dCDP <=> dCMP. ATP + dCMP <=> ADP + dCDP (R01665, EC 2.7.4.25). Catalysed by CMP/dCMP kinase: cmk.
* L-Alanine <=> Pyruvate. L-Alanine + NAD+ + H2O <=> Pyruvate + Ammonia + NADH + H+ (R00396, EC 1.4.1.1). Catalysed by alanine dehydrogenase: ald (ACNAN0_04255).
* L-Alanine <=> D-Alanine (R00401, EC 5.1.1.1). Catalysed by alanine racemase: alr (ACNAN0_09860).
* D-Glucono-1,5-lactone <=> beta-D-Glucose. beta-D-Glucose + NAD+ <=> D-Glucono-1,5-lactone + NADH + H+ (R01520, EC 1.1.1.47). Catalysed by glucose 1-dehydrogenase: ACNAN0_00865.
* D-Glucono-1,5-lactone <=> beta-D-Glucose. beta-D-Glucose + NADP+ <=> D-Glucono-1,5-lactone + NADPH + H+ (R01521, EC 1.1.1.47). Catalysed by glucose 1-dehydrogenase: ACNAN0_00865.
* D-Gluconic acid <=> 6-Phospho-D-gluconate. ATP + D-Gluconic acid <=> ADP + 6-Phospho-D-gluconate (R01737, EC 2.7.1.12). Catalysed by gluconokinase: gntK (ACNAN0_03270).
* O-Phospho-L-serine <=> L-Cysteine. O-Phospho-L-serine + Hydrogen sulfide <=> L-Cysteine + Orthophosphate (R07274, EC 2.5.1.47). Catalysed by cysteine synthase: cysK.
* Thymine <=> Thymidine. Thymidine + Orthophosphate <=> Thymine + 2-Deoxy-D-ribose 1-phosphate (R01570, EC 2.4.2.2). Catalysed by pyrimidine-nucleoside phosphorylase: ACNAN0_00555.
* Thymidine <=> dTMP. ATP + Thymidine <=> ADP + dTMP (R01567, EC 2.7.1.21). Catalysed by thymidine kinase: ACNAN0_08070.
* HCO3- <=> CO2. HCO3- + H+ <=> CO2 + H2O (R10092, EC 4.2.1.1). Catalysed by carbonic anhydrase: ACNAN0_03090.
* Starch <=> Dextrin. Starch <=> Dextrin + Maltose (R02112, EC 3.2.1.1, 3.2.1.133). Catalysed by alpha-amylase: ACNAN0_09405; cyclomaltodextrinase / maltogenic alpha-amylase / neopullulanase: ACNAN0_09170.
* Cyclomaltodextrin <=> Maltodextrin. Cyclomaltodextrin + H2O <=> Maltodextrin (R03122, EC 3.2.1.54). Catalysed by cyclomaltodextrinase / maltogenic alpha-amylase / neopullulanase: ACNAN0_09170.
* Maltodextrin <=> Maltose. Maltodextrin + H2O <=> Maltose (R11262, EC 3.2.1.1, 3.2.1.133). Catalysed by alpha-amylase: ACNAN0_09405; cyclomaltodextrinase / maltogenic alpha-amylase / neopullulanase: ACNAN0_09170.
* Maltose <=> D-Glucose. Maltose + H2O <=> 2 D-Glucose (R00028, EC 3.2.1.20). Catalysed by alpha-glucosidase: ACNAN0_09410.
* Maltose <=> D-Glucose. Maltose + Orthophosphate <=> D-Glucose + beta-D-Glucose 1-phosphate (R01555, EC 2.4.1.8). Catalysed by maltose phosphorylase: ACNAN0_09165, ACNAN0_09375.
* Naringenin <=> Naringenin 7-O-beta-D-glucoside. Naringenin 7-O-beta-D-glucoside + H2O <=> Naringenin + beta-D-Glucose (R13081, EC 3.2.1.21). Catalysed by beta-glucosidase: ACNAN0_00895.
* (S)-4-Hydroxymandelonitrile <=> Dhurrin. Dhurrin + H2O <=> (S)-4-Hydroxymandelonitrile + beta-D-Glucose (R10035, EC 3.2.1.21). Catalysed by beta-glucosidase: ACNAN0_00895.
* 5-Oxoproline <=> L-Glutamate. ATP + 5-Oxoproline + 2 H2O <=> ADP + Orthophosphate + L-Glutamate (R00251, EC 3.5.2.9). Catalysed by 5-oxoprolinase (ATP-hydrolysing) subunit A: ACNAN0_12300.
* Propanoate <=> Propanoyl phosphate. ATP + Propanoate <=> ADP + Propanoyl phosphate (R01353, EC 2.7.2.1). Catalysed by acetate kinase: ACNAN0_02980.
* D-Tagatose 6-phosphate <=> D-Tagatose 1,6-bisphosphate. D-Tagatose 6-phosphate + ATP <=> D-Tagatose 1,6-bisphosphate + ADP (R03236, EC 2.7.1.11). Catalysed by 6-phosphofructokinase 1: pfkA.
* D-Tagatose 6-phosphate <=> D-Tagatose 1,6-bisphosphate. CTP + D-Tagatose 6-phosphate <=> CDP + D-Tagatose 1,6-bisphosphate (R03237, EC 2.7.1.11). Catalysed by 6-phosphofructokinase 1: pfkA.
* D-Tagatose 6-phosphate <=> D-Tagatose 1,6-bisphosphate. UTP + D-Tagatose 6-phosphate <=> UDP + D-Tagatose 1,6-bisphosphate (R03238, EC 2.7.1.11). Catalysed by 6-phosphofructokinase 1: pfkA.
* D-Tagatose 6-phosphate <=> D-Tagatose 1,6-bisphosphate. ITP + D-Tagatose 6-phosphate <=> IDP + D-Tagatose 1,6-bisphosphate (R03239, EC 2.7.1.11). Catalysed by 6-phosphofructokinase 1: pfkA.
* myo-Inositol 4-phosphate <=> myo-Inositol. myo-Inositol 4-phosphate + H2O <=> myo-Inositol + Orthophosphate (R01186, EC 3.1.3.25). Catalysed by myo-inositol-1(or 4)-monophosphatase: ACNAN0_07480.
* 3,4-Dihydroxymandelaldehyde <=> 3,4-Dihydroxyphenylethyleneglycol. 3,4-Dihydroxyphenylethyleneglycol + NAD+ <=> 3,4-Dihydroxymandelaldehyde + NADH + H+ (R04880, EC 1.1.1.1). Catalysed by acetaldehyde dehydrogenase / alcohol dehydrogenase: ACNAN0_01930, adhE.
* D-Galactose <=> D-Tagatose (R13545, EC 5.3.1.4). Catalysed by L-arabinose isomerase: araA.
* UDP-L-arabinose <=> UDP-L-arabinofuranose (R09009, EC 5.4.99.9). Catalysed by UDP-galactopyranose mutase: glf.
* Raffinose <=> Sucrose. Raffinose + H2O <=> D-Galactose + Sucrose (R01103, EC 3.2.1.22). Catalysed by alpha-galactosidase: ACNAN0_01355.
* Raffinose <=> Melibiose. Raffinose + H2O <=> Melibiose + D-Fructose (R02410, EC 3.2.1.26). Catalysed by beta-fructofuranosidase: ACNAN0_10885.
* Melibiose <=> D-Glucose. Melibiose + H2O <=> D-Galactose + D-Glucose (R01101, EC 3.2.1.22). Catalysed by alpha-galactosidase: ACNAN0_01355.
* Stachyose <=> D-Gal alpha 1->6D-Gal alpha 1->6D-Glucose. Stachyose + H2O <=> D-Gal alpha 1->6D-Gal alpha 1->6D-Glucose + D-Fructose (R03635, EC 3.2.1.26). Catalysed by beta-fructofuranosidase: ACNAN0_10885.
* D-Gal alpha 1->6D-Gal alpha 1->6D-Glucose <=> D-Galactose. D-Gal alpha 1->6D-Gal alpha 1->6D-Glucose + H2O <=> D-Galactose + Melibiose (R05549, EC 3.2.1.22). Catalysed by alpha-galactosidase: ACNAN0_01355.
* Raffinose <=> Stachyose. Stachyose + H2O <=> Raffinose + D-Galactose (R03634, EC 3.2.1.22). Catalysed by alpha-galactosidase: ACNAN0_01355.
* sn-Glycerol 3-phosphate <=> Glycerol. ATP + Glycerol <=> ADP + sn-Glycerol 3-phosphate (R00847, EC 2.7.1.30). Catalysed by glycerol kinase: glpK (ACNAN0_00230), glpK (ACNAN0_00235).
* sn-Glycerol 3-phosphate <=> 1-Acyl-sn-glycerol 3-phosphate. Acyl phosphate + sn-Glycerol 3-phosphate <=> 1-Acyl-sn-glycerol 3-phosphate + Orthophosphate (R12241, EC 2.3.1.275). Catalysed by acyl phosphate:glycerol-3-phosphate acyltransferase: plsY (ACNAN0_07000), ACNAN0_12240.
* 1,2-Diacyl-sn-glycerol <=> Phosphatidate. ATP + 1,2-Diacyl-sn-glycerol <=> ADP + Phosphatidate (R02240, EC 2.7.1.107). Catalysed by diacylglycerol kinase (ATP): ACNAN0_10780.
* Diglucosyldiacylglycerol <=> Glycerophosphoglycoglycerolipid. Phosphatidylglycerol + Diglucosyldiacylglycerol <=> 1,2-Diacyl-sn-glycerol + Glycerophosphoglycoglycerolipid (R05081, EC 2.7.8.20). Catalysed by lipoteichoic acid synthase: ACNAN0_05435, ACNAN0_08305.
* 1,2-Diacyl-sn-glycerol <=> 1,2-Diacyl-3-alpha-D-glucosyl-sn-glycerol. UDP-glucose + 1,2-Diacyl-sn-glycerol <=> UDP + 1,2-Diacyl-3-alpha-D-glucosyl-sn-glycerol (R10850, EC 2.4.1.337). Catalysed by 1,2-diacylglycerol 3-alpha-glucosyltransferase: ACNAN0_08330.
* alpha-Kojibiosyldiacylglycerol <=> Glycerophosphoglycoglycerolipid. Phosphatidylglycerol + alpha-Kojibiosyldiacylglycerol <=> 1,2-Diacyl-sn-glycerol + Glycerophosphoglycoglycerolipid (R10849, EC 2.7.8.20). Catalysed by lipoteichoic acid synthase: ACNAN0_05435, ACNAN0_08305.
* N-Acetyl-D-glucosamine 6-phosphate <=> D-Glucosamine 6-phosphate. N-Acetyl-D-glucosamine 6-phosphate + H2O <=> D-Glucosamine 6-phosphate + Acetate (R02059, EC 3.5.1.25). Catalysed by N-acetylglucosamine-6-phosphate deacetylase: nagA (ACNAN0_11030).
* N-Acetyl-D-glucosamine 6-phosphate <=> N-Acetyl-D-mannosamine 6-phosphate (R02087, EC 5.1.3.9). Catalysed by N-acylglucosamine-6-phosphate 2-epimerase: ACNAN0_12310.
* N-Acetyl-D-glucosamine 6-phosphate <=> N-Acetylmuramic acid 6-phosphate. (R)-Lactate + N-Acetyl-D-glucosamine 6-phosphate <=> N-Acetylmuramic acid 6-phosphate + H2O (R08555, EC 4.2.1.126). Catalysed by N-acetylmuramic acid 6-phosphate etherase: murQ (ACNAN0_05160).
* Lactosylceramide <=> Globotriaosylceramide. H2O + Globotriaosylceramide <=> D-Galactose + Lactosylceramide (R05961, EC 3.2.1.22). Catalysed by alpha-galactosidase: ACNAN0_01355.
* CDP-diacylglycerol <=> Phosphatidylglycerophosphate. CDP-diacylglycerol + sn-Glycerol 3-phosphate <=> CMP + Phosphatidylglycerophosphate (R01801, EC 2.7.8.5). Catalysed by CDP-diacylglycerol---glycerol-3-phosphate 3-phosphatidyltransferase: pgsA (ACNAN0_03490).
* Phosphatidylglycerophosphate <=> Phosphatidylglycerol. Phosphatidylglycerophosphate + H2O <=> Phosphatidylglycerol + Orthophosphate (R02029, EC 3.1.3.27). Catalysed by phosphatidylglycerophosphatase: ACNAN0_05770.
* Cardiolipin <=> Phosphatidylglycerol. 2 Phosphatidylglycerol <=> Cardiolipin + Glycerol (R07390, EC 2.7.8.-). Catalysed by cardiolipin synthase A/B: cls (ACNAN0_12170).
* D-Glucose 6-phosphate <=> D-Glucose. ATP + D-Glucose <=> ADP + D-Glucose 6-phosphate (R00299, EC 2.7.1.2). Catalysed by glucokinase: ACNAN0_05925.
* D-Glucose 6-phosphate <=> D-Fructose 6-phosphate (R00771, EC 5.3.1.9). Catalysed by glucose-6-phosphate isomerase: ACNAN0_05460.
* Glutathione disulfide <=> Glutathione. 2 Glutathione + NADP+ <=> Glutathione disulfide + NADPH + H+ (R00115, EC 1.8.1.7). Catalysed by glutathione reductase (NADPH): ACNAN0_12780.
* Glutathione disulfide <=> Glutathione. Hydrogen peroxide + 2 Glutathione <=> Glutathione disulfide + 2 H2O (R00274, EC 1.11.1.9). Catalysed by glutathione peroxidase: ACNAN0_00545.
* L-Fucose <=> L-Fuculose (R03163, EC 5.3.1.25, 5.3.1.3). Catalysed by L-fucose/D-arabinose isomerase: ACNAN0_00470.
* L-Fuculose 1-phosphate <=> Glycerone phosphate. L-Fuculose 1-phosphate <=> Glycerone phosphate + (S)-Lactaldehyde (R02262, EC 4.1.2.17). Catalysed by L-fuculose-phosphate aldolase: ACNAN0_00460.
* Peptide <=> L-Proline. Peptide + H2O <=> L-Proline + Peptide (R00135, EC 3.4.11.5). Catalysed by proline iminopeptidase: pepI (ACNAN0_05125).
* 4-Hydroxy-2-oxoglutarate <=> Glyoxylate. 4-Hydroxy-2-oxoglutarate <=> Pyruvate + Glyoxylate (R00470, EC 4.1.3.42). Catalysed by 2-dehydro-3-deoxyphosphogluconate aldolase / (4S)-4-hydroxy-2-oxoglutarate aldolase: ACNAN0_01780.
* L-Asparagine <=> L-Aspartate. ATP + L-Aspartate + L-Glutamine + H2O <=> AMP + Diphosphate + L-Asparagine + L-Glutamate (R00578, EC 6.3.5.4). Catalysed by asparagine synthase (glutamine-hydrolysing): asnB (ACNAN0_00590).
* ITP <=> IDP. ATP + IDP <=> ADP + ITP (R00722, EC 2.7.4.6). Catalysed by nucleoside-diphosphate kinase: ndk.
* Ethanol <=> Acetaldehyde. Ethanol + NAD+ <=> Acetaldehyde + NADH + H+ (R00754, EC 1.1.1.1). Catalysed by acetaldehyde dehydrogenase / alcohol dehydrogenase: ACNAN0_01930, adhE.
* ADP-ribose <=> D-Ribose 5-phosphate. ADP-ribose + H2O <=> AMP + D-Ribose 5-phosphate (R01054, EC 3.6.1.13, 3.6.1.-). Catalysed by ADP-ribose diphosphatase: ACNAN0_07605.
* Butanal <=> Butanoyl-CoA. Butanal + CoA + NAD+ <=> Butanoyl-CoA + NADH + H+ (R01172, EC 1.2.1.10). Catalysed by acetaldehyde dehydrogenase / alcohol dehydrogenase: ACNAN0_01930, adhE.
* Butanoylphosphate <=> Butanoic acid. ATP + Butanoic acid <=> ADP + Butanoylphosphate (R01688, EC 2.7.2.7). Catalysed by butyrate kinase: buk (ACNAN0_05510).
* D-Mannitol 1-phosphate <=> D-Fructose 6-phosphate. D-Mannitol 1-phosphate + NAD+ <=> D-Fructose 6-phosphate + NADH + H+ (R00758, EC 1.1.1.17). Catalysed by mannitol-1-phosphate 5-dehydrogenase: ACNAN0_08085.
* (S)-Lactaldehyde <=> Methylglyoxal. (S)-Lactaldehyde + NADP+ <=> Methylglyoxal + NADPH + H+ (R02260, EC 1.1.1.283). Catalysed by methylglyoxal/glyoxal reductase: ACNAN0_03070.
* Nicotinamide-beta-riboside <=> Nicotinamide. Nicotinamide-beta-riboside + Orthophosphate <=> Nicotinamide + alpha-D-Ribose 1-phosphate (R02294, EC 2.4.2.1). Catalysed by purine-nucleoside phosphorylase: deoD.
* Propane-1-ol <=> Propanal. Propane-1-ol + NAD+ <=> Propanal + NADH + H+ (R02377, EC 1.1.1.202). Catalysed by 1,3-propanediol dehydrogenase: ACNAN0_01810.
* L-Rhamnose <=> L-Rhamnulose (R02437, EC 5.3.1.14). Catalysed by L-rhamnose isomerase: ACNAN0_04735.
* L-Rhamnulose <=> L-Rhamnulose 1-phosphate. ATP + L-Rhamnulose <=> ADP + L-Rhamnulose 1-phosphate (R03014, EC 2.7.1.5). Catalysed by rhamnulokinase: ACNAN0_00475, rhaB.
* Deoxycytidine <=> Deoxyuridine. Deoxycytidine + H2O <=> Deoxyuridine + Ammonia (R02485, EC 3.5.4.5). Catalysed by cytidine deaminase: cdd.
* Deoxyuridine <=> dUMP. ATP + Deoxyuridine <=> ADP + dUMP (R02099, EC 2.7.1.21). Catalysed by thymidine kinase: ACNAN0_08070.
* Deoxyuridine <=> Uracil. Deoxyuridine + Orthophosphate <=> Uracil + 2-Deoxy-D-ribose 1-phosphate (R02484, EC 2.4.2.2, 2.4.2.1). Catalysed by pyrimidine-nucleoside phosphorylase: ACNAN0_00555; purine-nucleoside phosphorylase: deoD.
* Mannitol <=> D-Mannitol 1-phosphate. Protein N(pi)-phospho-L-histidine + Mannitol <=> Protein histidine + D-Mannitol 1-phosphate (R02704, EC 2.7.1.197). Catalysed by mannitol PTS system EIIA component: ACNAN0_08090; mannitol PTS system EIICBA or EIICB component: ACNAN0_08100.
* beta-D-Fructose 6-phosphate <=> alpha-D-Glucose 6-phosphate. alpha-D-Glucose 6-phosphate <=> beta-D-Fructose 6-phosphate (R02740, EC 5.3.1.9). Catalysed by glucose-6-phosphate isomerase: ACNAN0_05460.
* UDP-N-acetylmuramoyl-L-alanine <=> UDP-N-acetylmuramoyl-L-alanyl-D-glutamate. ATP + UDP-N-acetylmuramoyl-L-alanine + D-Glutamate <=> ADP + Orthophosphate + UDP-N-acetylmuramoyl-L-alanyl-D-glutamate (R02783, EC 6.3.2.9). Catalysed by UDP-N-acetylmuramoylalanine--D-glutamate ligase: murD (ACNAN0_07680).
* UDP-N-acetylmuramoyl-L-alanyl-gamma-D-glutamyl-L-lysine <=> UDPMurNAc(oyl-L-Ala-D-gamma-Glu-L-Lys-D-Ala-D-Ala). ATP + UDP-N-acetylmuramoyl-L-alanyl-gamma-D-glutamyl-L-lysine + D-Alanyl-D-alanine <=> ADP + Orthophosphate + UDPMurNAc(oyl-L-Ala-D-gamma-Glu-L-Lys-D-Ala-D-Ala) (R04573, EC 6.3.2.10). Catalysed by UDP-N-acetylmuramoyl-tripeptide--D-alanyl-D-alanine ligase: ACNAN0_09875.
* UDPMurNAc(oyl-L-Ala-D-gamma-Glu-L-Lys-D-Ala-D-Ala) <=> MurAc(oyl-L-Ala-D-gamma-Glu-L-Lys-D-Ala-D-Ala)-diphospho-undecaprenol. UDPMurNAc(oyl-L-Ala-D-gamma-Glu-L-Lys-D-Ala-D-Ala) + di-trans,poly-cis-Undecaprenyl phosphate <=> UMP + MurAc(oyl-L-Ala-D-gamma-Glu-L-Lys-D-Ala-D-Ala)-diphospho-undecaprenol (R05629, EC 2.7.8.13). Catalysed by phospho-N-acetylmuramoyl-pentapeptide-transferase: mraY.
* MurAc(oyl-L-Ala-D-gamma-Glu-L-Lys-D-Ala-D-Ala)-diphospho-undecaprenol <=> Undecaprenyl-diphospho-N-acetylmuramoyl-(N-acetylglucosamine)-L-alanyl-gamma-D-glutamyl-L-lysyl-D-alanyl-D-alanine. MurAc(oyl-L-Ala-D-gamma-Glu-L-Lys-D-Ala-D-Ala)-diphospho-undecaprenol + UDP-N-acetyl-alpha-D-glucosamine <=> Undecaprenyl-diphospho-N-acetylmuramoyl-(N-acetylglucosamine)-L-alanyl-gamma-D-glutamyl-L-lysyl-D-alanyl-D-alanine + UDP (R05662, EC 2.4.1.227). Catalysed by UDP-N-acetylglucosamine--N-acetylmuramyl-(pentapeptide) pyrophosphoryl-undecaprenol N-acetylglucosamine transferase: murG.
* Undecaprenyl-diphospho-N-acetylmuramoyl-(N-acetylglucosamine)-L-alanyl-gamma-D-glutamyl-L-lysyl-D-alanyl-D-alanine <=> Undecaprenyl-diphospho-N-acetylmuramoyl-(N-acetylglucosamine)-L-alanyl-D-isoglutaminyl-L-lysyl-D-alanyl-D-alanine. ATP + Undecaprenyl-diphospho-N-acetylmuramoyl-(N-acetylglucosamine)-L-alanyl-gamma-D-glutamyl-L-lysyl-D-alanyl-D-alanine + Ammonia <=> ADP + Orthophosphate + Undecaprenyl-diphospho-N-acetylmuramoyl-(N-acetylglucosamine)-L-alanyl-D-isoglutaminyl-L-lysyl-D-alanyl-D-alanine (R05030, EC 6.3.5.13). Catalysed by lipid II isoglutaminyl synthase (glutamine-hydrolysing): ACNAN0_03130; lipid II isoglutaminyl synthase (glutamine-hydrolysing): ACNAN0_08075.
* Pantetheine <=> Pantetheine 4'-phosphate. ATP + Pantetheine <=> ADP + Pantetheine 4'-phosphate (R02971, EC 2.7.1.33). Catalysed by type I pantothenate kinase: coaA.
* 3-Mercaptolactate <=> Mercaptopyruvate. 3-Mercaptolactate + NAD+ <=> Mercaptopyruvate + NADH + H+ (R03104, EC 1.1.1.27). Catalysed by L-lactate dehydrogenase: ACNAN0_04625, ACNAN0_04835, ACNAN0_09825.
* UDP-N-acetylmuramoyl-L-alanine <=> UDP-N-acetylmuramate. ATP + UDP-N-acetylmuramate + L-Alanine <=> ADP + Orthophosphate + UDP-N-acetylmuramoyl-L-alanine (R03193, EC 6.3.2.8). Catalysed by UDP-N-acetylmuramate--alanine ligase: murC (ACNAN0_05685).
* Carbamate <=> Carbamoyl phosphate. ATP + Carbamate <=> ADP + Carbamoyl phosphate (R01395, EC 6.3.5.5). Catalysed by carbamoyl-phosphate synthase large subunit: carB.
* Glutaminyl-tRNA <=> L-Glutamyl-tRNA(Gln). Glutaminyl-tRNA + L-Glutamate + Orthophosphate + ADP <=> L-Glutamyl-tRNA(Gln) + L-Glutamine + ATP + H2O (R03905, EC 6.3.5.7). Catalysed by aspartyl-tRNA(Asn)/glutamyl-tRNA(Gln) amidotransferase subunit A: gatA (ACNAN0_10790); aspartyl-tRNA(Asn)/glutamyl-tRNA(Gln) amidotransferase subunit B: gatB (ACNAN0_10785); aspartyl-tRNA(Asn)/glutamyl-tRNA(Gln) amidotransferase subunit C: gatC (ACNAN0_10795).
* L-Glutamyl-tRNA(Gln) <=> L-Glutamate. ATP + L-Glutamate + tRNA(Gln) <=> AMP + Diphosphate + L-Glutamyl-tRNA(Gln) (R03651, EC 6.1.1.24). Catalysed by nondiscriminating glutamyl-tRNA synthetase: gltX.
* 2-Aminoethylphosphonate <=> Phosphonoacetaldehyde. 2-Aminoethylphosphonate + Pyruvate <=> Phosphonoacetaldehyde + L-Alanine (R04152, EC 2.6.1.37). Catalysed by 2-aminoethylphosphonate-pyruvate transaminase: phnW (ACNAN0_01660).
* alpha-D-Galactosyl-(1->4)-beta-D-galactosyl-(1->4)-beta-D-glucosyl-(1<->1)-ceramide <=> Lactosylceramide. alpha-D-Galactosyl-(1->4)-beta-D-galactosyl-(1->4)-beta-D-glucosyl-(1<->1)-ceramide + H2O <=> D-Galactose + Lactosylceramide (R03618, EC 3.2.1.22). Catalysed by alpha-galactosidase: ACNAN0_01355.
* 4-Hydroxyphenylethanol <=> 4-Hydroxyphenylacetaldehyde. 4-Hydroxyphenylethanol + NAD+ <=> 4-Hydroxyphenylacetaldehyde + NADH + H+ (R04304, EC 1.1.1.90). Catalysed by aryl-alcohol dehydrogenase: ACNAN0_04710.
* L-Selenomethionine <=> Selenomethionyl-tRNA(Met). ATP + L-Selenomethionine + tRNA(Met) <=> AMP + Diphosphate + Selenomethionyl-tRNA(Met) (R04773, EC 6.1.1.10). Catalysed by methionyl-tRNA synthetase: metG (ACNAN0_10010).
* trans-3-Chloroallyl aldehyde <=> trans-3-Chloro-2-propene-1-ol. trans-3-Chloro-2-propene-1-ol + NAD+ <=> trans-3-Chloroallyl aldehyde + NADH + H+ (R05233, EC 1.1.1.1). Catalysed by acetaldehyde dehydrogenase / alcohol dehydrogenase: ACNAN0_01930, adhE.
* cis-3-Chloroallyl aldehyde <=> cis-3-Chloro-2-propene-1-ol. cis-3-Chloro-2-propene-1-ol + NAD+ <=> cis-3-Chloroallyl aldehyde + NADH + H+ (R05234, EC 1.1.1.1). Catalysed by acetaldehyde dehydrogenase / alcohol dehydrogenase: ACNAN0_01930, adhE.
* D-Sorbitol <=> Sorbitol 6-phosphate. Protein N(pi)-phospho-L-histidine + D-Sorbitol <=> Protein histidine + Sorbitol 6-phosphate (R05820, EC 2.7.1.198). Catalysed by glucitol/sorbitol PTS system EIIA component: ACNAN0_03420.
* Linamarin <=> Acetone cyanohydrin. Linamarin + H2O <=> Acetone cyanohydrin + beta-D-Glucose (R10040, EC 3.2.1.21). Catalysed by beta-glucosidase: ACNAN0_00895.
* (S)-2-Aminobutanoate <=> gamma-L-Glutamyl-L-2-aminobutyrate. ATP + L-Glutamate + (S)-2-Aminobutanoate <=> ADP + Orthophosphate + gamma-L-Glutamyl-L-2-aminobutyrate (R10993, EC 6.3.2.2). Catalysed by glutamate---cysteine ligase: ACNAN0_03015.
* Isomaltose <=> D-Glucose. Isomaltose + H2O <=> alpha-D-Glucose + D-Glucose (R01718, EC 3.2.1.10). Catalysed by oligo-1,6-glucosidase: ACNAN0_01905, ACNAN0_01925.
* Acyl-[acyl-carrier protein] <=> Acyl phosphate. Acyl-[acyl-carrier protein] + Orthophosphate <=> Acyl phosphate + Acyl-carrier protein (R12240, EC 2.3.1.274). Catalysed by phosphate acyltransferase: plsX (ACNAN0_06155).
* Daidzin <=> Daidzein. Daidzin + H2O <=> Daidzein + beta-D-Glucose (R13051, EC 3.2.1.21). Catalysed by beta-glucosidase: ACNAN0_00895.
* Acyl-[acyl-carrier protein] + Malonyl-[acyl-carrier protein] <=> 3-Oxoacyl-[acyl-carrier protein] + CO2 + Acyl-carrier protein (R02768, EC 2.3.1.179). Catalysed by 3-oxoacyl-[acyl-carrier-protein] synthase II: fabF.

## Other genes on the map
* atpB (ACNAN0_08025): F-type H+-transporting ATPase subunit a [K02108]
* atpF (ACNAN0_08015): F-type H+-transporting ATPase subunit b [K02109]
* atpE (ACNAN0_08020): F-type H+-transporting ATPase subunit c [K02110]
* atpA (ACNAN0_08005): F-type H+/Na+-transporting ATPase subunit alpha [K02111; EC 7.1.2.2, 7.2.2.1]
* atpD (ACNAN0_07995): F-type H+/Na+-transporting ATPase subunit beta [K02112; EC 7.1.2.2, 7.2.2.1]
* atpH (ACNAN0_08010): F-type H+-transporting ATPase subunit delta [K02113]
* ACNAN0_07990: F0F1 ATP synthase subunit epsilon [K02114]
* nagB (ACNAN0_08105): glucosamine-6-phosphate deaminase [K02564; EC 3.5.99.6]
* ACNAN0_08635: penicillin-binding protein 1B [K03693]
* ACNAN0_06770: penicillin-binding protein 1A [K05366; EC 2.4.99.28, 3.4.16.4]
* ACNAN0_12270: penicillin-binding protein 1A [K05366; EC 2.4.99.28, 3.4.16.4]
* ACNAN0_03205: serine-type D-Ala-D-Ala carboxypeptidase (penicillin-binding protein 5/6) [K07258; EC 3.4.16.4]
* ACNAN0_07690: penicillin-binding protein 2B [K08724]
* ACNAN0_05605: penicillin-binding protein 2A [K12555; EC 2.4.99.28, 3.4.16.4]

This pathway is Metabolic pathways - Agrilactobacillus fermenti.
KEGG pathway afk01100

## Modules complete in this genome
* Cysteine biosynthesis, serine => cysteine (M00021)
* C10-C20 isoprenoid biosynthesis, bacteria (M00364)
* Ornithine biosynthesis, glutamate => ornithine (M00028)
* De novo purine biosynthesis, PRPP + glutamine => IMP (M00048)
* Adenine ribonucleotide biosynthesis, IMP => ADP,ATP (M00049)
* Pyrimidine ribonucleotide biosynthesis, UMP => UDP/UTP,CDP/CTP (M00052)
* Deoxyribonucleotide biosynthesis, ADP/GDP/CDP/UDP => dATP/dGTP/dCTP/dUTP (M00053)
* Glucuronate degradation, glucuronate => pyruvate + glyceraldehyde-3P (M00061)
* Formaldehyde assimilation, ribulose monophosphate pathway (M00345)
* Citrate cycle, first carbon oxidation, oxaloacetate => 2-oxoglutarate (M00010)
* Glycolysis, core module involving three-carbon compounds (M00002)
* Gluconeogenesis, oxaloacetate => fructose-6P (M00003)
* PRPP biosynthesis, ribose-5P => PRPP (M00005)
* Pentose phosphate pathway, oxidative phase, glucose-6P => ribulose-5P (M00006)
* Glycolysis (Embden-Meyerhof pathway), glucose => pyruvate (M00001)
* Menaquinone biosynthesis, chorismate (+ polyprenyl-PP) => menaquinol (M00116)
* Lysine biosynthesis, acetyl-DAP pathway, aspartate => lysine (M00525)
* Proline biosynthesis, glutamate => proline (M00015)
* Threonine biosynthesis, aspartate => homoserine => threonine (M00018)
* Coenzyme A biosynthesis, pantothenate => CoA (M00120)
* UDP-Glc biosynthesis, Glc => UDP-Glc (M00549)
* Galactose degradation, Leloir pathway, galactose => alpha-D-glucose-1P (M00632)
* UDP-Gal biosynthesis, Gal => UDP-Gal (M00554)
* Galacturonate degradation, bacteria, galacturonate => pyruvate + glyceraldehyde-3P (M00631)
* F-type ATPase, prokaryotes and chloroplasts (M00157)
* Phosphate acetyltransferase-acetate kinase pathway, acetyl-CoA => acetate (M00579)
* Pentose phosphate pathway, archaea, fructose-6P => ribose-5P (M00580)
* Leucine biosynthesis, 2-oxoisovalerate => 2-oxoisocaproate (M00432)
* Fatty acid biosynthesis, elongation (M00083)
* Pyruvate oxidation, pyruvate => acetyl-CoA (M00307)
* Glycogen biosynthesis, glucose-1P => glycogen/starch (M00854)
* Pyrimidine deoxyribonucleotide biosynthesis, UDP => dTTP (M00938)
* UDP-GlcNAc biosynthesis, prokaryotes, Fru-6P => UDP-GlcNAc (M00909)
* Thiamine salvage pathway, HMP/HET => TMP (M00899)
* UDP-MurNAc biosynthesis, Fru-6P => UDP-MurNAc (M00995)
* UDP-Galf biosynthesis, UDP-Glc => UDP-Galf (M01004)
